Cardiolipin Biosynthesis CL(i-14:0/a-13:0/i-22:0/i-16:0) (SMP0061129, PW062080)

Organism: Homo sapiens
Category: Disease

Summary:
Cardiolipin (CL) is an important component of the inner mitochondrial membrane where it constitutes about 20% of the total lipid composition. It is essential for the optimal function of numerous enzymes that are involved in mitochondrial energy metabolism. (Wikipedia) Cardiolipin biosynthesis occurs mainly in the mitochondria, but there also exists an alternative synthesis route for CDP-diacylglycerol that takes place in the endoplasmic reticulum. This second route may supplement this pathway. All membrane-localized enzymes are coloured dark green in the image. First, dihydroxyacetone phosphate (or glycerone phosphate) from glycolysis is used by the cytosolic enzyme glycerol-3-phosphate dehydrogenase [NAD(+)] to synthesize sn-glycerol 3-phosphate. Second, the mitochondrial outer membrane enzyme glycerol-3-phosphate acyltransferase esterifies an acyl-group to the sn-1 position of sn-glycerol 3-phosphate to form 1-acyl-sn-glycerol 3-phosphate (lysophosphatidic acid or LPA). Third, the enzyme 1-acyl-sn-glycerol-3-phosphate acyltransferase converts LPA into phosphatidic acid (PA or 1,2-diacyl-sn-glycerol 3-phosphate) by esterifying an acyl-group to the sn-2 position of the glycerol backbone. PA is then transferred to the inner mitochondrial membrane to continue cardiolipin synthesis. Fourth, magnesium-dependent phosphatidate cytidylyltransferase catalyzes the conversion of PA into CDP-diacylglycerol. Fifth, CDP-diacylglycerol--glycerol-3-phosphate 3-phosphatidyltransferase synthesizes phosphatidylglycerophosphate (PGP). Sixth, phosphatidylglycerophosphatase and protein-tyrosine phosphatase dephosphorylates PGP to form phosphatidylglycerol (PG). Last, cardiolipin synthase catalyzes the synthesis of cardiolipin by transferring a phosphatidyl group from a second CDP-diacylglycerol to PG. It requires a divalent metal cation cofactor. Newly synthesized cardiolipins undergo remodeling, a process carried out by the enzyme tafazzin. A mutated tafazzin gene disrupts this post-synthetic remodeling and causes Barth syndrome (BTHS), an X-linked human disease (PMID: 16973164). BTHS patients seem to lack acyl specificity and consequently, many potential cardiolipin species can exist (PMID: 16226238).

Reactions and transport:
1. NADH + Dihydroxyacetone phosphate + Hydrogen Ion => NAD + Glycerol 3-phosphate; catalysed by Glycerol-3-phosphate dehydrogenase [NAD(+)], cytoplasmic (GPD1)
2. Isotetradecanoyl-CoA + Glycerol 3-phosphate => Coenzyme A + LPA(i-14:0/0:0); catalysed by Glycerol-3-phosphate acyltransferase 1, mitochondrial (GPAM)
3. LPA(i-14:0/0:0) + Anteisotridecanoyl-CoA => Coenzyme A + PA(i-14:0/a-13:0); catalysed by 1-acyl-sn-glycerol-3-phosphate acyltransferase epsilon (AGPAT5)
4. Cytidine triphosphate + PA(i-14:0/a-13:0) => CDP-DG(i-14:0/a-13:0) + Pyrophosphate; catalysed by Phosphatidate cytidylyltransferase 2 (CDS2); EC 2.7.7.41
5. CDP-DG(i-14:0/a-13:0) + Glycerol 3-phosphate => Cytidine monophosphate + PGP(i-14:0/a-13:0); catalysed by CDP-diacylglycerol--glycerol-3-phosphate 3-phosphatidyltransferase, mitochondrial (PGS1); EC 2.7.8.5
6. Water + PGP(i-14:0/a-13:0) => PG(i-14:0/a-13:0) + Phosphate; catalysed by Phosphatidylglycerophosphatase and protein-tyrosine phosphatase 1 (PTPMT1)
7. CDP-DG(i-22:0/i-16:0) + PG(i-14:0/a-13:0) => Cytidine monophosphate + CL(i-14:0/a-13:0/i-22:0/i-16:0); catalysed by Cardiolipin synthase (CRLS1)

Linked pathways:
Glycolysis via Dihydroxyacetone phosphate

Proteins:
Phosphatidate cytidylyltransferase 2 (CDS2, O95674); Cardiolipin synthase (CRLS1, Q9UJA2); CDP-diacylglycerol--glycerol-3-phosphate 3-phosphatidyltransferase, mitochondrial (PGS1, Q32NB8); Glycerol-3-phosphate acyltransferase 1, mitochondrial (GPAM, Q9HCL2); Glycerol-3-phosphate dehydrogenase [NAD(+)], cytoplasmic (GPD1, P21695); Phosphatidylglycerophosphatase and protein-tyrosine phosphatase 1 (PTPMT1, Q8WUK0); 1-acyl-sn-glycerol-3-phosphate acyltransferase epsilon (AGPAT5, Q9NUQ2)

Metabolites:
Anteisotridecanoyl-CoA; CDP-DG(i-14:0/a-13:0); CDP-DG(i-22:0/i-16:0); CL(i-14:0/a-13:0/i-22:0/i-16:0); Coenzyme A; Cytidine monophosphate; Cytidine triphosphate; Dihydroxyacetone phosphate; Glycerol 3-phosphate; Hydrogen Ion; Isotetradecanoyl-CoA; LPA(i-14:0/0:0); NAD; NADH; PA(i-14:0/a-13:0); PG(i-14:0/a-13:0); PGP(i-14:0/a-13:0); Phosphate; Pyrophosphate; Water

References:
PMID 16678169, PMID 21173190, PMID 22409430, PMID 18238778, PMID 16460752, PMID 24549054, PMID 7772607, PMID 14702039, PMID 17974005